beta-Alanine metabolism in Bacteroides caccae
Subsystem of 47678.1147 (emmamglass/PATHGENN), a genome-scale metabolic model of Bacteroides caccae. It holds 3 reactions and 5 genes.
The model file names no subsystems; reactions are grouped by the subsystem or pathway that their identifiers have in BiGG, VMH, KEGG or MetaCyc, so a group may be only a fragment of its pathway.
Gene identifiers with a prefix, such as laj:A0128_11770, appear to be sequence matches in KEGG and can belong to other species.

reaction | equation | compartment | EC | gene rule | PMID
Propanoyl-Coa:(Acceptor) 2,3-Oxidoreductase | Acrylyl-CoA + FADH2 -> Propionyl-CoA + FAD | cytosol | 1.3.99.3 | laj:A0128_11770 or dml:Dmul_11600 | -
L-Aspartate 1-Carboxy-Lyase (Beta-Alanine-Forming) | L-Aspartate + H+ -> beta-Alanine + CO2 | cytosol | 4.1.1.11, 4.1.1.15 | bcac:CGC64_07760 or bcac:CGC64_01405 | -
Pantoate:Beta-Alanine Ligase (Amp-Forming) | Pantoate + ATP + beta-Alanine -> PAN + PPi + AMP + 2 H+ | cytosol | 6.3.2.1 | bcac:CGC64_07755 | -